KBase model GCF_001886695.1: Starch and sucrose metabolism
Organism: Aurantiacibacter gangjinensis
4 reactions and 5 genes.
The model file names no subsystems; reactions are grouped by the subsystem or pathway that their identifiers have in BiGG, VMH, KEGG or MetaCyc, so a group may be only a fragment of its pathway.

1. maltose glucohydrolase (rxn00022_c0), EC 3.2.1.20
   H2O + Maltose => 2 D-Glucose  (cytosol)
   Genes: BMF35_RS00150 or (BMF35_RS00155 and BMF35_RS00160)

2. alpha,alpha-Trehalose-6-phosphate phosphoglucohydrolase (rxn00606_c0), EC 3.2.1.122, 3.2.1.93
   D-Glucose + D-glucose-6-phosphate => H2O + Trehalose 6-phosphate  (cytosol)

3. Trehalose-6-phosphate phosphohydrolase (rxn02004_c0), EC 3.1.3.12
   H2O + Trehalose 6-phosphate => Phosphate + TRHL  (cytosol)
   Genes: BMF35_RS10740

4. cellobiose glucohydrolase (rxn00020_c0), EC 3.2.1.21
   H2O + CELB => 2 beta-D-Glucose  (cytosol)
   Genes: BMF35_RS05170

Genes: BMF35_RS00150, BMF35_RS00155, BMF35_RS00160, BMF35_RS05170, BMF35_RS10740